Butanoate metabolism in Saccharomyces cerevisiae S288C
Subsystem of Model Exported from COBRA Toolbox (hongzhonglu/yeast_GEM_multi_omics_analysis), a genome-scale metabolic model of Saccharomyces cerevisiae S288C. It holds 5 reactions and 5 genes.

1. acetaldehyde condensation
   2 acetaldehyde => (R)-acetoin  (cytoplasm)
   Genes: PDC6 or PDC1 or PDC5

2. (R)-Acetoin:NAD+ oxidoreductase
   H+ + NADH + diacetyl => (R)-acetoin + NAD  (cytoplasm)
   Genes: BDH2
   Note: added after new annotation (PR #142) | rxnDirection curated (PR #227)

3. Probable diacetyl reductase [(R)-acetoin forming] 2 (EC 1.1.1.303)
   NAD + (R)-acetoin <=> H+ + diacetyl + NADH  (cytoplasm)
   Genes: BDH2
   Note: added after new annotation (PR #142)

4. Acetoacetate:CoA ligase (AMP-forming)
   ATP + CoA + acetoacetate => acetoacetyl-CoA + AMP + diphosphate  (cytoplasm)

5. meso-2,3-butanediol dehydrogenase
   NAD + meso-2,3-butanediol <=> H+ + NADH + acetoin  (cytoplasm)
   Genes: BDH2 or BDH1
   Note: New rxns from databases curation (PR #304)

Genes: PDC6, PDC1, PDC5, BDH2, BDH1